One subsystem of Pseudomonas aeruginosa UCBPP-PA14 (sidrho/Capstone-modeling), a genome-scale metabolic model of Pseudomonas aeruginosa UCBPP-PA14: 8 reactions and 6 genes.

1. undecaprenol kinase, EC 2.7.1.66
   ATP + Undecaprenol <-> ADP + Undecaprenylphosphate  (default)
   Genes: bacA [PA14_39190]

2. Phospho-N-acetylmuramoyl-pentapeptide-transferase (meso-2,6-diaminopimelate), EC 2.7.8.13
   Undecaprenylphosphate + UDP-N-acetylmuramoyl-L-alanyl-D-glutamyl-6-carboxy-L-lysyl-D-alanyl- D-alanine <-> UMP + Undecaprenyl-diphospho-N-acetylmuramoyl-L-alanyl-D-glutamyl-meso-2-6-diaminopimeloyl-D-alanyl-D-alanine  (default)
   Genes: mraY [PA14_57380]

3. UDP-N-acetylglucosamine-N-acetylmuramyl-(pentapeptide)pyrophosphoryl-undecaprenol N-acetylglucosamine transferase, EC 2.4.1.227
   UDP-N-acetylglucosamine + Undecaprenyl-diphospho-N-acetylmuramoyl-L-alanyl-D-glutamyl-meso-2-6-diaminopimeloyl-D-alanyl-D-alanine <-> UDP + Undecaprenyl-diphospho-N-acetylmuramoyl--N-acetylglucosamine-L-ala-D-glu-meso-2-6-diaminopimeloyl-D-ala-D-ala  (default)
   Genes: murG [PA14_57340]

4. Peptidoglycan subunit synthesis
   Undecaprenyl-diphospho-N-acetylmuramoyl--N-acetylglucosamine-L-ala-D-glu-meso-2-6-diaminopimeloyl-D-ala-D-ala + Peptidoglycan polymer (n-1 subunits) <-> Bactoprenyl diphosphate + Peptidoglycan polymer (n subunits)  (default)
   Genes: pbpA [PA14_12060]
   Note: *JAB 02/19/14 - all penicillin-binding proteins, but pbpA (PA4003) is essential in IV and other species, so removing other potential binding proteins from this particular reaction to improve gene essentiality predictions : (PA0378) or (PA0869) or (PA2272) or (PA3047) or (PA3999) or (PA4418) or (PA4700) or (PA5045)

5. Undecaprenyl-diphosphatase, EC 3.6.1.27
   H2O + Bactoprenyl diphosphate -> Phosphate + H+ + Undecaprenylphosphate  (default)
   Genes: bacA [PA14_39190]
   Note: *JAB 02/18/14 - involved in peptidoglycan synthesis, essentiality is likely due to biomass formulation (and function is important even though gene is not indicated essential?)

6. PPTGS
   Undecaprenyl-diphospho-N-acetylmuramoyl--N-acetylglucosamine-L-ala-D-glu-meso-2-6-diaminopimeloyl-D-ala-D-ala -> Bactoprenyl diphosphate + PeptidoglycansubunitofEscherichiacoli  (default)

7. UDP-N-acetylmuramoyl-L-alanyl-D-glutamate synthetase, EC 6.3.2.9
   ATP + D-Glutamate + UDP-N-acetylmuramoyl-L-alanine -> ADP + Phosphate + H+ + UDP-N-acetylmuramoyl-L-alanyl-D-glutamate  (default)
   Genes: murD [PA14_57370]
   Note: *JAB 02/18/14 - involved in peptidoglycan synthesis, essentiality is likely due to biomass formulation (and function is important even though gene is not indicated essential?)

8. UDP-N-acetylmuramoyl-L-alanyl-D-glutamyl-meso-2,6-diaminopimelate synthetase, EC 6.3.2.13
   ATP + meso-2,6-Diaminopimelate + UDP-N-acetylmuramoyl-L-alanyl-D-glutamate -> ADP + Phosphate + H+ + UDP-N-acetylmuramoyl-L-alanyl-D-gamma-glutamyl-meso-2-6-diaminopimelate  (default)
   Genes: murE [PA14_57410]

Subsystem: Peptidoglycan biosynthesis